One subsystem of Path2Models BMID000000142599, a genome-scale metabolic model of Gluconacetobacter diazotrophicus (strain ATCC 49037 / DSM 5601 / PAl5): 55 reactions and 63 genes.
The model assigns no subsystems; reactions are grouped by the KEGG pathway of their KEGG reaction, so a group may be only a fragment of its pathway. Arrows are two-way because the pipeline did not curate directions.

reaction | equation | compartment | EC | gene rule | PMID
2-(Nomega-L-arginino)succinate arginine-lyase (fumarate-forming) | L-argininium(1+) + fumarate(2-) <-> (N(omega)-L-arginino)succinate(1-) | intracellular | 4.3.2.1 | argH [Gdia_3381] or MetaCyc_GJPS_3016_MONOMER | -
L-Citrulline:L-aspartate ligase (AMP-forming) | H(+) + diphosphate(3-) + AMP + (N(omega)-L-arginino)succinate(1-) <-> L-citrulline zwitterion + ATP + L-aspartate(1-) | intracellular | 6.3.4.5 | GDIA_RS00430 [Gdia_0084] or MetaCyc_GJPS_1891_MONOMER | -
N-acetyl-L-citrulline amidohydrolase | H2O + N-acetyl-L-citrullinate <-> L-citrulline zwitterion + acetate | intracellular | 3.5.1.16, 3.5.1.- | argE [Gdia_1544] or MetaCyc_GJPS_468_MONOMER | -
N2-Acetyl-L-ornithine amidohydrolase | H2O + N(2)-acetyl-L-ornithine zwitterion <-> L-ornithinium(1+) + acetate | intracellular | 3.5.1.14, 3.5.1.16 | argE [Gdia_1544] or argJ [Gdia_1222] or MetaCyc_GJPS_468_MONOMER | -
N2-Acetyl-L-ornithine:L-glutamate N-acetyltransferase | L-ornithinium(1+) + N-acetyl-L-glutamate(2-) <-> N(2)-acetyl-L-ornithine zwitterion + L-glutamate | intracellular | 2.3.1.35 | argJ [Gdia_1222] or argE [Gdia_1544] or MetaCyc_GJPS_805_MONOMER | -
N2-Acetyl-L-ornithine:2-oxoglutarate aminotransferase | 2-oxoglutarate + N(2)-acetyl-L-ornithine zwitterion <-> 2-acetamido-5-oxopentanoate + L-glutamate | intracellular | 2.6.1.11 | GDIA_RS10915 [Gdia_2165] or MetaCyc_GJPS_1488_MONOMER | -
N-acetyl-L-glutamate-5-semialdehyde:NADP+ 5-oxidoreductase (phosphrylating) | H(+) + N-acetyl-L-gamma-glutamyl phosphate(3-) + NADPH <-> 2-acetamido-5-oxopentanoate + NADP(+) + phosphate | intracellular | 1.2.1.38 | argC [Gdia_0478] or MetaCyc_GJPS_2298_MONOMER | -
(S)-1-pyrroline-5-carboxylate:NADP+ oxidoreductase | 2 H2O + (S)-1-pyrroline-5-carboxylate + NADP(+) <-> H(+) + NADPH + L-glutamate | intracellular | 1.5.1.12 | putA [Gdia_0883] | -
L-Glutamate:ammonia ligase (ADP-forming) | H(+) + L-glutamine zwitterion + ADP + phosphate <-> NH4(+) + ATP + L-glutamate | intracellular | 6.3.1.2 | glnA [Gdia_1482] or MetaCyc_GJPS_531_MONOMER | -
(S)-1-pyrroline-5-carboxylate:NAD+ oxidoreductase | 2 H2O + (S)-1-pyrroline-5-carboxylate + NAD(+) <-> H(+) + NADH(2-) + L-glutamate | intracellular | 1.5.1.-, 1.5.1.12 | putA [Gdia_0883] | -
acetyl-CoA:L-glutamate N-acetyltransferase | H(+) + CoA + N-acetyl-L-glutamate(2-) <-> acetyl-CoA(4-) + L-glutamate | intracellular | 2.1.4.1, 2.3.1.1 | argJ [Gdia_1222] or MetaCyc_GJPS_805_MONOMER | -
L-erythro-4-hydroxyglutamate:2-oxoglutarate aminotransferase | 2-oxoglutarate + 4-hydroxy-L-glutamate(1-) <-> L-glutamate + D-4-hydroxy-2-oxoglutarate | intracellular | 2.6.1.1, 2.6.1.23 | GDIA_RS16275 [Gdia_3243] or GDIA_RS16280 [Gdia_3244] | -
D-Aspartate:2-oxoglutarate aminotransferase | 4-hydroxy-L-glutamate(1-) + oxaloacetate <-> D-4-hydroxy-2-oxoglutarate + D-aspartate(1-) | intracellular | 2.6.1.21 | GDIA_RS16275 [Gdia_3243] or GDIA_RS16280 [Gdia_3244] | -
L-Glutamate 5-semialdehyde:NAD+ oxidoreductase | H2O + L-glutamic 5-semialdehyde zwitterion + NAD(+) <-> 2 H(+) + NADH(2-) + L-glutamate | intracellular | 1.5.1.12 | putA [Gdia_0883] | -
ATP:L-glutamate 5-phosphotransferase | ATP + L-glutamate <-> L-gamma-glutamyl phosphate(2-) + ADP | intracellular | 2.7.2.11 | proB [Gdia_3186] or MetaCyc_GJPS_3229_MONOMER | -
L-glutamate-5-semialdehyde:NADP+ 5-oxidoreductase (phosphorylating) | H(+) + L-gamma-glutamyl phosphate(2-) + NADPH <-> L-glutamic 5-semialdehyde zwitterion + NADP(+) + phosphate | intracellular | 1.2.1.41 | GDIA_RS05390 [Gdia_1084] or MetaCyc_GJPS_3229_MONOMER | -
R03314 | H(+) + H2O + (S)-1-pyrroline-5-carboxylate <-> L-glutamic 5-semialdehyde zwitterion | intracellular | - | - | -
L-Proline:NADP+ 5-oxidoreductase | 2 H(+) + (S)-1-pyrroline-5-carboxylate + NADPH <-> L-proline + NADP(+) | intracellular | 1.5.1.2 | proC [Gdia_1097] or putA [Gdia_0883] or MetaCyc_GJPS_937_MONOMER | -
trans-4-Hydroxy-L-proline:NADP+ 5-oxidoreductase | H(+) + H(+) + NADPH + 1-pyrroline-3-hydroxy-5-carboxylate <-> NADP(+) + trans-4-hydroxy-L-proline zwitterion | intracellular | 1.5.1.12, 1.5.1.2 | proC [Gdia_1097] | -
trans-4-Hydroxy-L-proline:NAD+ 5-oxidoreductase | H(+) + H(+) + NADH(2-) + 1-pyrroline-3-hydroxy-5-carboxylate <-> NAD(+) + trans-4-hydroxy-L-proline zwitterion | intracellular | 1.5.1.12, 1.5.1.2 | proC [Gdia_1097] | -
trans-4-Hydroxy-L-proline:(acceptor) oxidoreductase | H(+) + FADH2 + 1-pyrroline-3-hydroxy-5-carboxylate <-> trans-4-hydroxy-L-proline zwitterion + FAD | intracellular | 1.5.-.-, 1.5.1.12, 1.5.99.8 | proC [Gdia_1097] | -
L-Proline:NAD+ 5-oxidoreductase | H(+) + H(+) + NADH(2-) + (S)-1-pyrroline-5-carboxylate <-> L-proline + NAD(+) | intracellular | 1.5.1.2, 1.5.99.8 | proC [Gdia_1097] or putA [Gdia_0883] | -
L-1-Pyrroline-3-hydroxy-5-carboxylate:NAD+ oxidoreductase | 2 H2O + NAD(+) + 1-pyrroline-3-hydroxy-5-carboxylate <-> H(+) + NADH(2-) + 4-hydroxy-L-glutamate(1-) | intracellular | 1.5.1.-, 1.5.1.12 | putA [Gdia_0883] | -
L-1-Pyrroline-3-hydroxy-5-carboxylate:NADP+ oxidoreductase | 2 H2O + NADP(+) + 1-pyrroline-3-hydroxy-5-carboxylate <-> H(+) + 4-hydroxy-L-glutamate(1-) + NADPH | intracellular | 1.5.1.12 | putA [Gdia_0883] | -
L-erythro-4-Hydroxyglutamate:NAD+ oxidoreductase | H2O + L-4-hydroxyglutamate semialdehyde + NAD(+) <-> 2 H(+) + NADH(2-) + 4-hydroxy-L-glutamate(1-) | intracellular | 1.5.1.12, 1.5.99.8 | putA [Gdia_0883] | -
4-aminobutanal:NAD+ 1-oxidoreductase | H2O + 4-ammoniobutanal + NAD(+) <-> 2 H(+) + NADH(2-) + 4-aminobutanoate | intracellular | 1.2.1.-, 1.2.1.19, 1.2.1.3 | amaB [Gdia_1201] or exaC [Gdia_1366] or GDIA_RS07710 [Gdia_1545] or exaC [Gdia_2370] | -
4-Aminobutyraldehyde:NAD+ oxidoreductase | H2O + 4-ammoniobutanal + NADP(+) <-> 2 H(+) + 4-aminobutanoate + NADPH | intracellular | 1.2.1.3 | amaB [Gdia_1201] or exaC [Gdia_1366] or GDIA_RS07710 [Gdia_1545] or exaC [Gdia_2370] | -
4-Guanidinobutanoate amidinohydrolase | urea + 4-aminobutanoate <-> 4-guanidinobutanoic acid zwitterion + H2O | intracellular | 3.5.3.7 | - | -
4-Guanidinobutanamide amidohydrolase | H2O + 4-guanidiniumylbutanamide(1+) <-> 4-guanidinobutanoic acid zwitterion + NH4(+) | intracellular | 3.5.1.4 | GDIA_RS13830 [Gdia_2754] or MetaCyc_GJPS_591_MONOMER or MetaCyc_GJPS_2884_MONOMER | -
4-Guanidinobutanal:NAD+ 1-oxidoreductase | 2 H(+) + NADH(2-) + 4-guanidinobutanoic acid zwitterion <-> 4-guanidiniumylbutanal + H2O + NAD(+) | intracellular | 1.2.1.54 | MetaCyc_GJPS_647_MONOMER | -
2-oxo-5-Guanidinopentanoate carboxy-lyase | H(+) + 5-guanidino-2-oxopentanoate <-> CO(2) + 4-guanidiniumylbutanal | intracellular | 4.1.1.75 | MetaCyc_GJPS_22_MONOMER | -
S-adenosyl-L-methionine carboxy-lyase [(5-deoxy-5-adenosyl)(3-aminopropyl)methylsulfonium-forming] | H(+) + S-adenosyl-L-methionine <-> CO(2) + S-adenosylmethioninaminium | intracellular | 4.1.1.50 | speD [Gdia_0537] or MetaCyc_GJPS_2360_MONOMER | -
S-adenosylmethioninamine:putrescine 3-aminopropyltransferase | H(+) + spermidine(3+) + 5'-S-methyl-5'-thioadenosine <-> putrescine + S-adenosylmethioninaminium | intracellular | 2.5.1.16 | speE [Gdia_0536] or MetaCyc_GJPS_481_MONOMER or MetaCyc_GJPS_2359_MONOMER | -
S-adenosylmethioninamine:spermidine 3-aminopropyltransferase | H(+) + 5'-S-methyl-5'-thioadenosine + spermine(4+) <-> spermidine(3+) + S-adenosylmethioninaminium | intracellular | 2.5.1.16, 2.5.1.22 | speE [Gdia_0536] or MetaCyc_GJPS_2359_MONOMER | -
L-ornithine carboxy-lyase (putrescine-forming) | H(+) + L-ornithinium(1+) <-> putrescine + CO(2) | intracellular | 4.1.1.17 | GDIA_RS10365 [Gdia_2057] or MetaCyc_GJPS_1375_MONOMER | -
Carbon-dioxide:ammonia ligase (ADP-forming,carbamate-phosphorylating) | 3 H(+) + carbamoyl phosphate(2-) + 2 ADP + phosphate <-> CO(2) + NH4(+) + H2O + 2 ATP | intracellular | 6.3.4.16 | MetaCyc_GJPS_3397_MONOMER or MetaCyc_GJPS_3398_MONOMER | -
urea-1-carboxylate amidohydrolase | 3 H(+) + urea-1-carboxylate + H2O <-> 2 CO(2) + 2 NH4(+) | intracellular | 3.5.1.54 | MetaCyc_GJPS_211_MONOMER or MetaCyc_GJPS_212_MONOMER | -
N2-succinyl-L-arginine iminohydrolase (decarboxylating) | 2 H(+) + N(2)-(3-carboxylatopropionyl)-L-arginine(1-) + 2 H2O <-> N(2)-succinyl-L-ornithinate(1-) + CO(2) + 2 NH4(+) | intracellular | 2.6.1.69, 3.5.3.23 | - | -
ATP:carbamate phosphotransferase | 2 H(+) + carbamoyl phosphate(2-) + ADP <-> CO(2) + NH4(+) + ATP | intracellular | 2.7.2.2 | - | -
N-Acetylputrescine:oxygen oxidoreductase(deaminating)(flavin-containing) | H(+) + NH4(+) + 4-acetamidobutanal + hydrogen peroxide <-> H(+) + N-acetylputrescinium + H2O + dioxygen | intracellular | 1.4.3.4 | GDIA_RS03465 [Gdia_0704] | -
Creatinine iminohydrolase | H(+) + creatinine + H2O <-> NH4(+) + N-methylhydantoin | intracellular | 3.5.4.1, 3.5.4.21 | GDIA_RS12690 [Gdia_2518] | -
N-Methylimidazolidine-2,4-dione amidohydrolase (ATP-hydrolysing) | 2 H(+) + N-carbamoylsarcosinate + ADP + phosphate <-> N-methylhydantoin + 2 H2O + ATP | intracellular | 3.5.2.14 | GDIA_RS11430 [Gdia_2266] or GDIA_RS11435 [Gdia_2267] | -
L-Glutamine amidohydrolase | H2O + L-glutamine zwitterion <-> NH4(+) + L-glutamate | intracellular | 1.4.1.13, 1.4.7.1, 3.5.1.2, 3.5.1.38, 4.3.3.6, 6.3.5.4, 6.3.5.5 | glnA [Gdia_1482] or MetaCyc_GJPS_1492_MONOMER or MetaCyc_GJPS_2148_MONOMER or MetaCyc_GJPS_3397_MONOMER or MetaCyc_GJPS_3398_MONOMER | -
L-glutamate:NAD+ oxidoreductase (deaminating) | H2O + NAD(+) + L-glutamate <-> H(+) + NADH(2-) + NH4(+) + 2-oxoglutarate | intracellular | 1.4.1.2, 1.4.1.3, 1.4.1.4 | gltB [Gdia_0330] or GDIA_RS01680 [Gdia_0331] or GDIA_RS11080 [Gdia_2198] or GDIA_RS16275 [Gdia_3243] or GDIA_RS16280 [Gdia_3244] | -
L-Glutamate:NADP+ oxidoreductase (deaminating) | H2O + NADP(+) + L-glutamate <-> H(+) + NH4(+) + 2-oxoglutarate + NADPH | intracellular | 1.4.1.13, 1.4.1.2, 1.4.1.3, 1.4.1.4 | gltB [Gdia_0330] or GDIA_RS01680 [Gdia_0331] or GDIA_RS11080 [Gdia_2198] or GDIA_RS16275 [Gdia_3243] or GDIA_RS16280 [Gdia_3244] or MetaCyc_GJPS_2148_MONOMER | -
N2-succinyl-L-ornithine:2-oxoglutarate 5-aminotransferase | N(2)-succinyl-L-ornithinate(1-) + 2-oxoglutarate <-> N-succinyl-L-glutamic 5-semialdehyde(2-) + L-glutamate | intracellular | 2.6.1.81 | MetaCyc_GJPS_1488_MONOMER | -
N-succinyl-L-glutamate amidohydrolase | succinate(2-) + L-glutamate <-> N-(3-carboxylatopropanoyl)-L-glutamate(3-) + H2O | intracellular | 3.5.1.96 | MetaCyc_GJPS_3049_MONOMER | -
N-succinyl-L-glutamate 5-semialdehyde:NAD+ oxidoreductase | 2 H(+) + NADH(2-) + N-(3-carboxylatopropanoyl)-L-glutamate(3-) <-> N-succinyl-L-glutamic 5-semialdehyde(2-) + H2O + NAD(+) | intracellular | 1.2.1.71 | MetaCyc_GJPS_317_MONOMER or MetaCyc_GJPS_467_MONOMER or MetaCyc_GJPS_647_MONOMER or MetaCyc_GJPS_827_MONOMER or MetaCyc_GJPS_1309_MONOMER or MetaCyc_GJPS_1553_MONOMER or MetaCyc_GJPS_3340_MONOMER | -
N4-Acetylaminobutanal:NAD+ oxidoreductase | 2 H(+) + NADH(2-) + 4-acetamidobutanoate <-> 4-acetamidobutanal + H2O + NAD(+) | intracellular | 1.2.1.3 | amaB [Gdia_1201] or exaC [Gdia_1366] or GDIA_RS07710 [Gdia_1545] or exaC [Gdia_2370] or MetaCyc_GJPS_317_MONOMER or MetaCyc_GJPS_467_MONOMER or MetaCyc_GJPS_647_MONOMER or MetaCyc_GJPS_827_MONOMER or MetaCyc_GJPS_1309_MONOMER or MetaCyc_GJPS_1553_MONOMER or MetaCyc_GJPS_3340_MONOMER | -
4-(Glutamylamino)butanoate amidohydrolase | 4-(L-gamma-glutamylamino)butanoate + H2O <-> 4-aminobutanoate + L-glutamate | intracellular | 3.5.1.94 | MetaCyc_GJPS_1323_MONOMER | -
L-Arginine iminohydrolase | H2O + L-argininium(1+) <-> NH4(+) + L-citrulline zwitterion | intracellular | 3.5.3.15, 3.5.3.6 | MetaCyc_GJPS_2564_MONOMER | -
Carbamoyl-phosphate:L-ornithine carbamoyltransferase | H(+) + L-citrulline zwitterion + phosphate <-> L-ornithinium(1+) + carbamoyl phosphate(2-) | intracellular | 2.1.3.3 | MetaCyc_GJPS_1487_MONOMER | -
L-proline:(acceptor) oxidoreductase | H(+) + AH2 + (S)-1-pyrroline-5-carboxylate <-> L-proline + an oxidized electron acceptor | intracellular | 1.5.99.8 | putA [Gdia_0883] or proC [Gdia_1097] | -
R00135 | H2O + a peptide <-> L-proline + a peptide | intracellular | 3.4.11.5 | pip [Gdia_0601] or pip [Gdia_3255] | -
ATP:N-acetyl-L-glutamate 5-phosphotransferase | ATP + N-acetyl-L-glutamate(2-) <-> N-acetyl-L-gamma-glutamyl phosphate(3-) + ADP | intracellular | 2.7.2.8 | argB [Gdia_0352] or MetaCyc_GJPS_2172_MONOMER | -

Genes: GDIA_RS00430, MetaCyc_GJPS_1891_MONOMER, argH, MetaCyc_GJPS_3016_MONOMER, glnA, MetaCyc_GJPS_531_MONOMER, putA, speE, MetaCyc_GJPS_481_MONOMER, MetaCyc_GJPS_2359_MONOMER, speD, MetaCyc_GJPS_2360_MONOMER, argJ, MetaCyc_GJPS_805_MONOMER, argB, MetaCyc_GJPS_2172_MONOMER, argC, MetaCyc_GJPS_2298_MONOMER, GDIA_RS10915, MetaCyc_GJPS_1488_MONOMER, argE, MetaCyc_GJPS_468_MONOMER, proC, MetaCyc_GJPS_937_MONOMER, pip, GDIA_RS16275, GDIA_RS16280, GDIA_RS11430, GDIA_RS11435, GDIA_RS13830, MetaCyc_GJPS_591_MONOMER, MetaCyc_GJPS_2884_MONOMER, GDIA_RS10365, MetaCyc_GJPS_1375_MONOMER, proB, MetaCyc_GJPS_3229_MONOMER, GDIA_RS05390, amaB, exaC, GDIA_RS07710, GDIA_RS03465, MetaCyc_GJPS_317_MONOMER, MetaCyc_GJPS_467_MONOMER, MetaCyc_GJPS_647_MONOMER, MetaCyc_GJPS_827_MONOMER, MetaCyc_GJPS_1309_MONOMER, MetaCyc_GJPS_1553_MONOMER, MetaCyc_GJPS_3340_MONOMER, GDIA_RS12690, MetaCyc_GJPS_1492_MONOMER, MetaCyc_GJPS_2148_MONOMER, MetaCyc_GJPS_3397_MONOMER, MetaCyc_GJPS_3398_MONOMER, gltB, GDIA_RS01680, GDIA_RS11080, MetaCyc_GJPS_3049_MONOMER, MetaCyc_GJPS_211_MONOMER, MetaCyc_GJPS_212_MONOMER, MetaCyc_GJPS_2564_MONOMER, MetaCyc_GJPS_22_MONOMER, MetaCyc_GJPS_1487_MONOMER, MetaCyc_GJPS_1323_MONOMER

Subsystem: Arginine and proline metabolism